AGORA2 Helicobacter pylori CPY6311: NAD metabolism
Organism: Helicobacter pylori CPY6311
15 reactions and 13 genes.
Reactions are grouped by the subsystem they have in other AGORA2 strains.

1. L-aspartate oxidase (ASPO5), EC 1.4.3.16
   L-aspartate + Fumarate => H+ + Iminoaspartate + Succinate  (cytoplasm)

2. quinolinate synthase (QULNS), EC 4.1.99.-
   Dihydroxyacetone phosphate + Iminoaspartate => 2 H2O + phosphate + quinolinate(2-)  (cytoplasm)
   Genes: 992022.3.1633.peg

3. Nicotinate-Nucleotide Diphosphorylase (Carboxylating) (NNDPR), EC 2.4.2.19
   2 H+ + 5-Phospho-alpha-D-ribose 1-diphosphate + quinolinate(2-) => CO2 + Nicotinate D-ribonucleotide + Diphosphate  (cytoplasm)
   Genes: 992022.3.1634.peg

4. Nicotinate-Nucleotide Adenylyltransferase (NNATr), EC 2.7.7.1, 2.7.7.18
   ATP + H+ + Nicotinate D-ribonucleotide => Deamino-NAD+ + Diphosphate  (cytoplasm)
   Genes: 992022.3.1335_4.peg

5. NAD synthase (nh3) (NADS1), EC 6.3.1.5, 6.3.5.1
   ATP + Deamino-NAD+ + Ammonium => AMP + H+ + NAD+ + Diphosphate  (cytoplasm)
   Genes: 992022.3.366.peg

6. Deamino-NAD+ Nucleotidohydrolase (r0584), EC 3.6.1.9
   Deamino-NAD+ + H2O <=> AMP + 2 H+ + Nicotinate D-ribonucleotide  (cytoplasm)
   Genes: WP_000708928.1

7. Nicotinate-nucleotide dimethylbenzimidazole phosphoribosyltransferase (NNDMBRT), EC 2.4.2.21
   5,6-Dimethylbenzimidazole + Nicotinate D-ribonucleotide => N1-(5-Phospho-alpha-D-ribosyl)-5,6-dimethylbenzimidazole + H+ + Nicotinate  (cytoplasm)

8. NAPRTase (NAPRT), EC 2.4.2.11
   H+ + Nicotinate + 5-Phospho-alpha-D-ribose 1-diphosphate => Nicotinate D-ribonucleotide + Diphosphate  (cytoplasm)
   Genes: WP_000559491.1

9. nucleotide phosphatase (NP1_r), EC 2.4.2.1
   H+ + Nicotinate + alpha-D-Ribose 1-phosphate <=> Nicotinate D-ribonucleoside + phosphate  (cytoplasm)
   Genes: DV50_RS07915 or WP_000922947.1 or WP_000725397.1 or WP_000187683.1

10. NAD diphosphatase (NADDP), EC 3.6.1.22, 3.6.1.9
   H2O + NAD+ => AMP + 2 H+ + NMN  (cytoplasm)
   Genes: WP_000708928.1

11. nicotinamide-nucleotide adenylyltransferase (NMNAT), EC 2.7.7.1, 2.7.7.18
   ATP + H+ + NMN => NAD+ + Diphosphate  (cytoplasm)
   Genes: DV50_RS08705

12. NMN phosphatase (NMNPH), EC 3.1.3.2
   ADP + H+ + NMN => ATP + N-Ribosylnicotinamide  (cytoplasm)
   Genes: DV50_RS04285

13. Purine-Nucleoside Phosphorylase (PNP), EC 2.4.2.-, 2.4.2.1
   phosphate + N-Ribosylnicotinamide <=> H+ + Nicotinamide + alpha-D-Ribose 1-phosphate  (cytoplasm)
   Genes: DV50_RS07915 or WP_000187683.1 or WP_000725397.1 or WP_000922947.1

14. NAD Kinase (NADK), EC 2.7.1.23
   ATP + NAD+ => ADP + H+ + NADP+  (cytoplasm)
   Genes: DV50_RS09535

15. NAD kinase (dTTP) (NADK2), EC 2.7.1.23
   dTTP + NAD+ => dTDP + H+ + NADP+  (cytoplasm)
   Genes: DV50_RS09535

Genes: WP_000708928.1, DV50_RS09535, 992022.3.366.peg, WP_000559491.1, DV50_RS08705, DV50_RS04285, 992022.3.1335_4.peg, 992022.3.1634.peg, DV50_RS07915, WP_000922947.1, WP_000725397.1, WP_000187683.1, 992022.3.1633.peg